A KEGG organism pathway
Organism: Dickeya dianthicola (Prokaryotes > Bacteria > Enterobacteria > Dickeya) (part 6 of 9)
Genes are placed on KEGG's reference pathway by orthology. The organism may not use every step.

Further reactions:
* Acetaldehyde <=> Acetyl-CoA. Acetaldehyde + CoA + NAD+ <=> Acetyl-CoA + NADH + H+ (R00228, EC 1.2.1.10). Catalysed by aldehyde dehydrogenase: DDI_3163; acetaldehyde dehydrogenase / alcohol dehydrogenase: DDI_1890.
* 3-Oxo-OPC8-CoA <=> OPC6-CoA. OPC6-CoA + Acetyl-CoA <=> CoA + 3-Oxo-OPC8-CoA (R07891, EC 2.3.1.16). Catalysed by acetyl-CoA acyltransferase: DDI_4524.
* 3-Oxo-OPC6-CoA <=> OPC4-CoA. OPC4-CoA + Acetyl-CoA <=> CoA + 3-Oxo-OPC6-CoA (R07895, EC 2.3.1.16). Catalysed by acetyl-CoA acyltransferase: DDI_4524.
* 3-Oxo-OPC4-CoA <=> (+)-7-Isojasmonic acid CoA. (+)-7-Isojasmonic acid CoA + Acetyl-CoA <=> CoA + 3-Oxo-OPC4-CoA (R07899, EC 2.3.1.16). Catalysed by acetyl-CoA acyltransferase: DDI_4524.
* 2-Oxoglutarate + Acetyl-CoA <=> (R)-2-Hydroxybutane-1,2,4-tricarboxylate. Acetyl-CoA + H2O + 2-Oxoglutarate <=> (R)-2-Hydroxybutane-1,2,4-tricarboxylate + CoA (R00271, EC 2.3.3.14). Catalysed by homocitrate synthase NifV: DDI_3740.
* 2-Oxoglutarate <=> L-Glutamate. L-Glutamate + NADP+ + H2O <=> 2-Oxoglutarate + Ammonia + NADPH + H+ (R00248, EC 1.4.1.13). Catalysed by glutamate synthase (NADPH) large chain: DDI_0073; glutamate synthase (NADPH) small chain: DDI_0072.
* D-Erythrose 4-phosphate + Glycerone phosphate <=> Sedoheptulose 1,7-bisphosphate. Sedoheptulose 1,7-bisphosphate <=> Glycerone phosphate + D-Erythrose 4-phosphate (R01829, EC 4.1.2.13). Catalysed by fructose-bisphosphate aldolase, class II: DDI_3653.
* trans-Anhydromevalonate 5-phosphate <=> Isopentenyl phosphate. trans-Anhydromevalonate 5-phosphate <=> Isopentenyl phosphate + CO2 (R12895, EC 4.1.1.126). Catalysed by flavin prenyltransferase: DDI_2733.
* 5-Oxopentanoate <=> Glutarate. 5-Oxopentanoate + NAD+ + H2O <=> Glutarate + NADH + H+ (R02401, EC 1.2.1.20). Catalysed by succinate-semialdehyde dehydrogenase / glutarate-semialdehyde dehydrogenase: DDI_2222.
* (R)-2-Hydroxyglutarate <=> 2-Oxoglutarate (R13036, EC 1.1.-.-). Catalysed by (R)-2-hydroxyglutarate dehydrogenase: DDI_2430.
* Hydroxypyruvate <=> D-Glycerate. D-Glycerate + NAD+ <=> Hydroxypyruvate + NADH + H+ (R01388, EC 1.1.1.81). Catalysed by glyoxylate/hydroxypyruvate/2-ketogluconate reductase: DDI_4352.
* D-Glycerate <=> 2-Phospho-D-glycerate. D-Glycerate + ATP <=> 2-Phospho-D-glycerate + ADP (R08572, EC 2.7.1.165). Catalysed by glycerate 2-kinase: DDI_3294.
* 2-Phosphoglycolate <=> Glycolate. 2-Phosphoglycolate + H2O <=> Glycolate + Orthophosphate (R01334, EC 3.1.3.18). Catalysed by phosphoglycolate phosphatase: DDI_0821, DDI_3905, DDI_4392.
* Hydroxypyruvate <=> D-Glycerate. D-Glycerate + NADP+ <=> Hydroxypyruvate + NADPH + H+ (R01392, EC 1.1.1.79, 1.1.1.81). Catalysed by glyoxylate/hydroxypyruvate/2-ketogluconate reductase: DDI_4352.
* Uridine <=> alpha-D-Ribose 1-phosphate. Uridine + Orthophosphate <=> Uracil + alpha-D-Ribose 1-phosphate (R01876, EC 2.4.2.2, 2.4.2.3). Catalysed by uridine phosphorylase: DDI_4501; purine/pyrimidine-nucleoside phosphorylase: DDI_0842.
* D-Xylulose <=> D-Xylulose 5-phosphate. ATP + D-Xylulose <=> ADP + D-Xylulose 5-phosphate (R01639, EC 2.7.1.17). Catalysed by xylulokinase: DDI_4376.
* Cob(II)yrinate a,c diamide <=> Adenosyl cobyrinate a,c diamide. 2 ATP + 2 Cob(II)yrinate a,c diamide + [Reduced NADPH---hemoprotein reductase] <=> 2 Triphosphate + 2 Adenosyl cobyrinate a,c diamide + [Oxidized NADPH---hemoprotein reductase] (R12184, EC 2.5.1.17). Catalysed by cob(I)alamin adenosyltransferase: DDI_1922.
* 5-Carboxy-2-pentenoyl-CoA <=> (3S)-3-Hydroxyadipyl-CoA. 5-Carboxy-2-pentenoyl-CoA + H2O <=> (3S)-3-Hydroxyadipyl-CoA (R06942, EC 4.2.1.17). Catalysed by 3-hydroxyacyl-CoA dehydrogenase / enoyl-CoA hydratase / 3-hydroxybutyryl-CoA epimerase: DDI_2768; 3-hydroxyacyl-CoA dehydrogenase / enoyl-CoA hydratase / 3-hydroxybutyryl-CoA epimerase / enoyl-CoA isomerase: DDI_4525.
* (3S)-3-Hydroxyadipyl-CoA <=> 3-Oxoadipyl-CoA. (3S)-3-Hydroxyadipyl-CoA + NAD+ <=> 3-Oxoadipyl-CoA + NADH + H+ (R06941, EC 1.1.1.35). Catalysed by 3-hydroxyacyl-CoA dehydrogenase / enoyl-CoA hydratase / 3-hydroxybutyryl-CoA epimerase: DDI_2768; 3-hydroxyacyl-CoA dehydrogenase / enoyl-CoA hydratase / 3-hydroxybutyryl-CoA epimerase / enoyl-CoA isomerase: DDI_4525.
* 3-Oxoadipyl-CoA <=> Succinyl-CoA. Succinyl-CoA + Acetyl-CoA <=> CoA + 3-Oxoadipyl-CoA (R00829, EC 2.3.1.16). Catalysed by acetyl-CoA acyltransferase: DDI_4524.
* 3,4-Dihydroxy-L-phenylalanine <=> 4,5-seco-Dopa. 3,4-Dihydroxy-L-phenylalanine + Oxygen <=> 4,5-seco-Dopa (R08836, EC 1.13.11.-). Catalysed by 4,5-DOPA dioxygenase extradiol: DDI_0086.
* Coproporphyrin III <=> Fe-coproporphyrin III. Fe-coproporphyrin III + 2 H+ <=> Coproporphyrin III + Fe2+ (R11329, EC 4.99.1.9). Catalysed by protoporphyrin/coproporphyrin ferrochelatase: DDI_0926.
* L-Leucine <=> 4-Methyl-2-oxopentanoate. L-Leucine + 2-Oxoglutarate <=> 4-Methyl-2-oxopentanoate + L-Glutamate (R01090, EC 2.6.1.42). Catalysed by branched-chain amino acid aminotransferase: DDI_4025.
* L-Galactose <=> L-Galactono-1,4-lactone. L-Galactose + NAD+ <=> L-Galactono-1,4-lactone + NADH + H+ (R07675, EC 1.1.1.122). Catalysed by D-threo-aldose 1-dehydrogenase: DDI_0877.
* Oxaloacetate <=> L-Aspartate. L-Aspartate + 2-Oxoglutarate <=> Oxaloacetate + L-Glutamate (R00355, EC 2.6.1.1). Catalysed by aspartate aminotransferase: DDI_3703; aspartate aminotransferase: DDI_2459.
* Pyruvate <=> L-Alanine. L-Alanine + 2-Oxoglutarate <=> Pyruvate + L-Glutamate (R00258, EC 2.6.1.2). Catalysed by alanine-synthesizing transaminase: DDI_2713.
* Indoleglycerol phosphate <=> Indole. Indoleglycerol phosphate <=> Indole + D-Glyceraldehyde 3-phosphate (R02340, EC 4.2.1.20). Catalysed by tryptophan synthase alpha chain: DDI_1912; tryptophan synthase beta chain: DDI_1913.
* Nitrogen <=> Ammonia. 16 ATP + Nitrogen + 8 Reduced ferredoxin + 8 H+ + 16 H2O <=> 16 Orthophosphate + 16 ADP + 8 Oxidized ferredoxin + 2 Ammonia + Hydrogen (R05185, EC 1.18.6.1). Catalysed by nitrogenase molybdenum-iron protein alpha chain: DDI_3753; nitrogenase iron protein NifH: DDI_3754; nitrogenase molybdenum-iron protein beta chain: DDI_3752.
* Acetate <=> Acetyl-CoA. ATP + Acetate + CoA <=> AMP + Diphosphate + Acetyl-CoA (R00235, EC 6.2.1.1). Catalysed by acetyl-CoA synthetase: DDI_0543.
* CO2 <=> Formate. CO2 + Hydrogen <=> Formate (R12754, EC 1.17.98.5). Catalysed by formate dehydrogenase (hydrogenase) / hydrogen-dependent carbon dioxide reductase: DDI_1212.
* 5,10-Methylenetetrahydrofolate <=> 5-Methyltetrahydrofolate. 5-Methyltetrahydrofolate + NAD+ <=> 5,10-Methylenetetrahydrofolate + NADH + H+ (R07168, EC 1.5.1.54). Catalysed by methylenetetrahydrofolate reductase (NADH): DDI_4043.
* L-4-Hydroxyphenylglycine + L-Arginine + L-Serine <=> Nocardicin G. 5 ATP + 3 L-4-Hydroxyphenylglycine + L-Arginine + L-Serine + H2O <=> 5 AMP + 5 Diphosphate + Nocardicin G + L-4-Hydroxyphenylglycyl-L-arginine (R10880). Catalysed by MbtH protein: DDI_2788.
* 2-[(2-Aminoethylcarbamoyl)methyl]-2-hydroxybutanedioate <=> 2-[(L-Alanin-3-ylcarbamoyl)methyl]-3-(2-aminoethylcarbamoyl)-2-hydroxypropanoate. ATP + 2-[(2-Aminoethylcarbamoyl)methyl]-2-hydroxybutanedioate + L-2,3-Diaminopropanoate <=> AMP + Diphosphate + 2-[(L-Alanin-3-ylcarbamoyl)methyl]-3-(2-aminoethylcarbamoyl)-2-hydroxypropanoate (R12311, EC 6.3.2.55). Catalysed by 2-[(L-alanin-3-ylcarbamoyl)methyl]-3-(2-aminoethylcarbamoyl)-2-hydroxypropanoate/diaminobutyryl-citryl-ethanolamine synthase: DDI_1277.
* 2-[(L-Alanin-3-ylcarbamoyl)methyl]-3-(2-aminoethylcarbamoyl)-2-hydroxypropanoate <=> Staphyloferrin B. ATP + 2-[(L-Alanin-3-ylcarbamoyl)methyl]-3-(2-aminoethylcarbamoyl)-2-hydroxypropanoate + 2-Oxoglutarate <=> AMP + Diphosphate + Staphyloferrin B (R12312, EC 6.3.2.56). Catalysed by staphyloferrin B/achromobactin synthase: DDI_1279.
* Cadaverine <=> 5-Aminopentanal. Cadaverine + 2-Oxoglutarate <=> 5-Aminopentanal + L-Glutamate (R12214, EC 2.6.1.82). Catalysed by putrescine aminotransferase: DDI_1242.
* 5-Aminopentanal <=> 5-Aminopentanoate. 5-Aminopentanal + NAD+ + H2O <=> 5-Aminopentanoate + NADH + H+ (R12215, EC 1.2.1.19). Catalysed by aminobutyraldehyde dehydrogenase: DDI_1241.
* Thiamin monophosphate <=> Thiamine. Thiamin monophosphate + H2O <=> Thiamine + Orthophosphate (R02135, EC 3.1.3.1, 3.1.3.100). Catalysed by alkaline phosphatase: DDI_4064; ribosome biogenesis GTPase / thiamine phosphate phosphatase: DDI_3780.
* L-Threonine <=> 2-Oxobutanoate. L-Threonine <=> 2-Oxobutanoate + Ammonia (R00996, EC 4.3.1.19). Catalysed by threonine dehydratase: DDI_4023.
* 7,8-Dihydroneopterin 3'-triphosphate <=> 6-Pyruvoyltetrahydropterin. 7,8-Dihydroneopterin 3'-triphosphate <=> 6-Pyruvoyltetrahydropterin + Triphosphate (R04286, EC 4.2.3.12). Catalysed by 6-pyruvoyltetrahydropterin/6-carboxytetrahydropterin synthase: DDI_3281.
* Ammonia <=> L-Glutamine. ATP + L-Glutamate + Ammonia <=> ADP + Orthophosphate + L-Glutamine (R00253, EC 6.3.1.2). Catalysed by glutamine synthetase: DDI_4203.
* (2R)-3-Sulfolactate <=> 3-Sulfopyruvate. (2R)-3-Sulfolactate + NAD+ <=> 3-Sulfopyruvate + NADH + H+ (R07136, EC 1.1.1.37). Catalysed by malate dehydrogenase: DDI_0434.
* L-Aspartate 4-semialdehyde <=> L-2,4-Diaminobutanoate. L-Glutamate + L-Aspartate 4-semialdehyde <=> 2-Oxoglutarate + L-2,4-Diaminobutanoate (R06977, EC 2.6.1.76). Catalysed by diaminobutyrate-2-oxoglutarate transaminase: DDI_1272.
* 3-(4-Hydroxyphenyl)pyruvate <=> Homogentisate. 3-(4-Hydroxyphenyl)pyruvate + Oxygen <=> Homogentisate + CO2 (R02521, EC 1.13.11.27). Catalysed by 4-hydroxyphenylpyruvate dioxygenase: DDI_4297.
* 3-Oxopropanoate <=> Acetyl-CoA. 3-Oxopropanoate + CoA + NAD+ <=> Acetyl-CoA + CO2 + NADH + H+ (R00705, EC 1.2.1.18, 1.2.1.27). Catalysed by malonate-semialdehyde dehydrogenase (acetylating) / methylmalonate-semialdehyde dehydrogenase: DDI_0576.
* 3-Oxopropanoate <=> Acetyl-CoA. 3-Oxopropanoate + CoA + NADP+ <=> Acetyl-CoA + CO2 + NADPH + H+ (R00706, EC 1.2.1.18). Catalysed by malonate-semialdehyde dehydrogenase (acetylating) / methylmalonate-semialdehyde dehydrogenase: DDI_0576.
* O-Phospho-L-homoserine <=> L-Threonine. O-Phospho-L-homoserine + H2O <=> L-Threonine + Orthophosphate (R01466, EC 4.2.3.1). Catalysed by threonine synthase: DDI_3629.
* Reduced FMN <=> FMN. Reduced FMN + NAD+ <=> FMN + NADH + H+ (R05705, EC 1.5.1.41). Catalysed by NAD(P)H-flavin reductase: DDI_4519.
* Ascorbate <=> L-Ascorbate 6-phosphate. Protein N(pi)-phospho-L-histidine + Ascorbate <=> Protein histidine + L-Ascorbate 6-phosphate (R07671, EC 2.7.1.194). Catalysed by ascorbate PTS system EIIC component: DDI_2010.
* L-Ribulose 5-phosphate <=> D-Xylulose 5-phosphate (R05850, EC 5.1.3.4). Catalysed by L-ribulose-5-phosphate 4-epimerase: DDI_2368.
* 1-Dephospho-KDO2-lipid A <=> 1-PEtN-KDO2-lipid A. Phosphatidylethanolamine + 1-Dephospho-KDO2-lipid A <=> Diacylglycerol + 1-PEtN-KDO2-lipid A (R12202, EC 2.7.8.43). Catalysed by lipid A ethanolaminephosphotransferase: DDI_3858.
* L-Serine <=> Pyruvate. L-Serine <=> Pyruvate + Ammonia (R00220, EC 4.3.1.19). Catalysed by threonine dehydratase: DDI_4023.
* Decaprenol phosphate + UDP-N-acetyl-D-glucosamine <=> GlcNAc-pyrophosphoryldecaprenol. UDP-N-acetyl-D-glucosamine + Decaprenol phosphate <=> UMP + GlcNAc-pyrophosphoryldecaprenol (R12075, EC 2.7.8.35). Catalysed by UDP-GlcNAc:undecaprenyl-phosphate/decaprenyl-phosphate GlcNAc-1-phosphate transferase: DDI_4006.
* S-Adenosyl-L-methionine <=> S-Adenosyl-L-homocysteine. S-Adenosyl-L-methionine + DNA cytosine <=> S-Adenosyl-L-homocysteine + 5-Methylcytosine in DNA (R04858, EC 2.1.1.37). Catalysed by DNA (cytosine-5)-methyltransferase 1: DDI_0201.
* L-Arginine <=> Agmatine. L-Arginine <=> Agmatine + CO2 (R00566, EC 4.1.1.19). Catalysed by arginine decarboxylase: DDI_3661.
* (S)-Malate <=> Pyruvate + CO2. (S)-Malate + NADP+ <=> Pyruvate + CO2 + NADPH + H+ (R00216, EC 1.1.1.40). Catalysed by malate dehydrogenase (oxaloacetate-decarboxylating)(NADP+): DDI_0619.
* sn-Glycerol 3-phosphate <=> 1-Acyl-sn-glycerol 3-phosphate. sn-Glycerol 3-phosphate + Acyl-CoA <=> 1-Acyl-sn-glycerol 3-phosphate + CoA (R00851, EC 2.3.1.15). Catalysed by glycerol-3-phosphate O-acyltransferase: DDI_0339.
* 1-Acyl-sn-glycerol 3-phosphate <=> Phosphatidate. Phosphatidate + CoA <=> 1-Acyl-sn-glycerol 3-phosphate + Acyl-CoA (R02241, EC 2.3.1.51). Catalysed by 1-acyl-sn-glycerol-3-phosphate acyltransferase: DDI_0101.
* (S)-1-Pyrroline-5-carboxylate <=> L-Proline. L-Proline + NAD+ <=> (S)-1-Pyrroline-5-carboxylate + NADH + H+ (R01248, EC 1.5.1.2). Catalysed by pyrroline-5-carboxylate reductase: DDI_3353.
* 1,6-Anhydro-N-acetyl-beta-muramate <=> N-Acetylmuramic acid 6-phosphate. ATP + 1,6-Anhydro-N-acetyl-beta-muramate + H2O <=> ADP + N-Acetylmuramic acid 6-phosphate (R12755, EC 2.7.1.170). Catalysed by anhydro-N-acetylmuramic acid kinase: DDI_2384.
* Prephenate <=> L-Arogenate. Oxaloacetate + L-Arogenate <=> L-Aspartate + Prephenate (R01731, EC 2.6.1.57). Catalysed by aromatic-amino-acid transaminase: DDI_3456.
* alpha-D-Glucose 6-phosphate <=> D-Glucose 1-phosphate. D-Glucose 1-phosphate <=> alpha-D-Glucose 6-phosphate (R00959, EC 5.4.2.2). Catalysed by phosphoglucomutase: DDI_1039.
* L-Arogenate <=> L-Phenylalanine. L-Arogenate <=> L-Phenylalanine + H2O + CO2 (R00691, EC 4.2.1.51, 4.2.1.91). Catalysed by cyclohexadienyl dehydratase: DDI_3399; chorismate mutase / prephenate dehydratase: DDI_3129.
* L-Ornithine <=> Putrescine. L-Ornithine <=> Putrescine + CO2 (R00670, EC 4.1.1.17). Catalysed by ornithine decarboxylase: DDI_0726.
* Nitrate <=> Nitrite. Nitrate + Hydroquinone <=> Nitrite + Quinone + H2O (R09497, EC 1.7.5.1). Catalysed by nitrate reductase / nitrite oxidoreductase, alpha subunit: DDI_2243; nitrate reductase / nitrite oxidoreductase, beta subunit: DDI_2242; nitrate reductase gamma subunit: DDI_2240.
* UDP-glucuronate <=> UDP-D-galacturonate (R01385, EC 5.1.3.6). Catalysed by UDP-glucuronate 4-epimerase: DDI_1126.
* Hexadecanoic acid <=> Palmitoyl-CoA. ATP + Hexadecanoic acid + CoA <=> AMP + Palmitoyl-CoA + Diphosphate (R01280, EC 6.2.1.3). Catalysed by long-chain-fatty-acid---CoA ligase: DDI_2075, DDI_3569.
* Ubiquinone + NADH + H+ => Ubiquinol + NAD+. Ubiquinone + NADH + H+ + 4 H+ <=> Ubiquinol + NAD+ + 4 H+ (R11945, EC 7.1.1.2). Catalysed by NADH-quinone oxidoreductase subunit A: DDI_2710; NADH-quinone oxidoreductase subunit B: DDI_2709; NADH-quinone oxidoreductase subunit E: DDI_2707; NADH-quinone oxidoreductase subunit F: DDI_2706; NADH-quinone oxidoreductase subunit G: DDI_2705; NADH-quinone oxidoreductase subunit H: DDI_2704; NADH-quinone oxidoreductase subunit I: DDI_2703; NADH-quinone oxidoreductase subunit J: DDI_2702; NADH-quinone oxidoreductase subunit K: DDI_2701; NADH-quinone oxidoreductase subunit L: DDI_2700; NADH-quinone oxidoreductase subunit M: DDI_2699; NADH-quinone oxidoreductase subunit N: DDI_2698; NADH-quinone oxidoreductase subunit C/D: DDI_2708.
* D-Ribose 5-phosphate <=> 5-Phospho-alpha-D-ribose 1-diphosphate. ATP + D-Ribose 5-phosphate <=> AMP + 5-Phospho-alpha-D-ribose 1-diphosphate (R01049, EC 2.7.6.1). Catalysed by ribose-phosphate pyrophosphokinase: DDI_2034.
* 2-Oxoadipate <=> Glutaryl-CoA. 2-Oxoadipate + CoA + NAD+ <=> Glutaryl-CoA + CO2 + NADH + H+ (R01933, EC 1.2.1.-). Catalysed by dihydrolipoyl dehydrogenase: DDI_3524; 2-oxoglutarate dehydrogenase E2 component (dihydrolipoamide succinyltransferase): DDI_1060.
* Malonyl-[acyl-carrier protein] + Hexadecanoyl-[acp] <=> 3-Oxostearoyl-[acp]. Hexadecanoyl-[acp] + Malonyl-[acyl-carrier protein] <=> 3-Oxostearoyl-[acp] + Acyl-carrier protein + CO2 (R07762, EC 2.3.1.179, 2.3.1.41). Catalysed by 3-oxoacyl-[acyl-carrier-protein] synthase I: DDI_2752, DDI_4264; 3-oxoacyl-[acyl-carrier-protein] synthase II: DDI_1364, DDI_2499, DDI_4267.
* 3-Oxostearoyl-[acp] <=> (3R)-3-Hydroxyoctadecanoyl-[acyl-carrier protein]. 3-Oxostearoyl-[acp] + NADPH + H+ <=> (3R)-3-Hydroxyoctadecanoyl-[acyl-carrier protein] + NADP+ (R07763, EC 1.1.1.100). Catalysed by 3-oxoacyl-[acyl-carrier protein] reductase: DDI_2209, DDI_2501, DDI_4266.
* (3R)-3-Hydroxyoctadecanoyl-[acyl-carrier protein] <=> (2E)-Octadecenoyl-[acp]. (3R)-3-Hydroxyoctadecanoyl-[acyl-carrier protein] <=> (2E)-Octadecenoyl-[acp] + H2O (R07764, EC 2.3.1.-, 4.2.1.-). Catalysed by 3-hydroxyacyl-[acyl-carrier-protein] dehydratase: DDI_0788.
* (2E)-Octadecenoyl-[acp] <=> Octadecanoyl-[acyl-carrier protein]. (2E)-Octadecenoyl-[acp] + NADH + H+ <=> Octadecanoyl-[acyl-carrier protein] + NAD+ (R07765, EC 1.3.1.9). Catalysed by enoyl-[acyl-carrier protein] reductase I: DDI_2361.
* Retinol <=> Retinal. Retinol + NAD+ <=> Retinal + NADH + H+ (R02124, EC 1.1.1.1). Catalysed by S-(hydroxymethyl)glutathione dehydrogenase / alcohol dehydrogenase: DDI_1641.
* CoA <=> Acyl-carrier protein. CoA + Apo-[acyl-carrier protein] <=> Adenosine 3',5'-bisphosphate + Acyl-carrier protein (R01625, EC 2.7.8.7, 2.7.8.-). Catalysed by holo-[acyl-carrier protein] synthase: DDI_3040; enterobactin synthetase component D / holo-[acyl-carrier protein] synthase: DDI_0274, DDI_2609; 4'-phosphopantetheinyl transferase: DDI_4404.
* Acyl-carrier protein <=> Pantetheine 4'-phosphate. Acyl-carrier protein + H2O <=> Pantetheine 4'-phosphate + Apo-[acyl-carrier protein] (R01623, EC 3.1.4.14). Catalysed by acyl carrier protein phosphodiesterase: DDI_0856.
* Pantetheine 4'-phosphate <=> Dephospho-CoA. Dephospho-CoA + H2O <=> Pantetheine 4'-phosphate + AMP (R03036, EC 3.6.1.9). Catalysed by nucleoside triphosphate diphosphatase: DDI_3290.
* (S)-3-Hydroxybutanoyl-CoA <=> (R)-3-Hydroxybutanoyl-CoA (R03276, EC 5.1.2.3). Catalysed by 3-hydroxyacyl-CoA dehydrogenase / enoyl-CoA hydratase / 3-hydroxybutyryl-CoA epimerase: DDI_2768; 3-hydroxyacyl-CoA dehydrogenase / enoyl-CoA hydratase / 3-hydroxybutyryl-CoA epimerase / enoyl-CoA isomerase: DDI_4525.
* 3-Oxopropanoate <=> beta-Alanine. beta-Alanine + 2-Oxoglutarate <=> 3-Oxopropanoate + L-Glutamate (R00908, EC 2.6.1.19). Catalysed by 4-aminobutyrate aminotransferase: DDI_2223.
* Propanoyl-CoA <=> Propanoyl phosphate. Propanoyl-CoA + Orthophosphate <=> Propanoyl phosphate + CoA (R00921, EC 2.3.1.8). Catalysed by phosphate acetyltransferase: DDI_2722.
* Propanoyl-CoA <=> 2-Methylacetoacetyl-CoA. Propanoyl-CoA + Acetyl-CoA <=> CoA + 2-Methylacetoacetyl-CoA (R00927, EC 2.3.1.16). Catalysed by acetyl-CoA acyltransferase: DDI_4524.
* 2,5-Dichloro-4-oxohex-2-enedioate <=> 2,5-Dichloro-carboxymethylenebut-2-en-4-olide. 2,5-Dichloro-carboxymethylenebut-2-en-4-olide + H2O <=> 2,5-Dichloro-4-oxohex-2-enedioate (R06835, EC 3.1.1.45). Catalysed by carboxymethylenebutenolidase: DDI_4500.
* Fumarate <=> L-Aspartate. L-Aspartate <=> Fumarate + Ammonia (R00490, EC 4.3.1.1). Catalysed by aspartate ammonia-lyase: DDI_0333.
* L-Glutamate <=> L-Glutamine. L-Glutamine + H2O <=> L-Glutamate + Ammonia (R00256, EC 6.3.5.5). Catalysed by carbamoyl-phosphate synthase large subunit: DDI_3604; carbamoyl-phosphate synthase small subunit: DDI_3605.
* 2-Oxoglutaramate <=> 2-Oxoglutarate. 2-Oxoglutaramate + H2O <=> 2-Oxoglutarate + Ammonia (R00269, EC 3.5.1.3). Catalysed by omega-amidase: DDI_3219.
* L-Glutamate <=> D-Glutamate (R00260, EC 5.1.1.3). Catalysed by glutamate racemase: DDI_4034.
* 2-Oxoglutarate <=> L-Glutamate. 2 L-Glutamate + NADP+ <=> L-Glutamine + 2-Oxoglutarate + NADPH + H+ (R00114, EC 1.4.1.13). Catalysed by glutamate synthase (NADPH) large chain: DDI_0073; glutamate synthase (NADPH) small chain: DDI_0072.
* L-Glutamate <=> (S)-1-Pyrroline-5-carboxylate. (S)-1-Pyrroline-5-carboxylate + NAD+ + 2 H2O <=> L-Glutamate + NADH + H+ (R00707, EC 1.2.1.88). Catalysed by RHH-type transcriptional regulator, proline utilization regulon repressor / proline dehydrogenase / delta 1-pyrroline-5-carboxylate dehydrogenase: DDI_4016.
* 2-Hydroxy-3-oxopropanoate <=> 2-Dehydro-3-deoxy-D-glucarate. 2-Hydroxy-3-oxopropanoate + Pyruvate <=> 2-Dehydro-3-deoxy-D-glucarate (R03277, EC 4.1.2.20). Catalysed by 2-dehydro-3-deoxyglucarate aldolase: DDI_3296.
* Glyoxylate <=> Glycolate. Glycolate + NADP+ <=> Glyoxylate + NADPH + H+ (R00465, EC 1.1.1.79). Catalysed by glyoxylate/hydroxypyruvate/2-ketogluconate reductase: DDI_4352.
* (4R)-4-Hydroxy-2-oxoglutarate <=> L-erythro-4-Hydroxyglutamate. L-erythro-4-Hydroxyglutamate + 2-Oxoglutarate <=> (4R)-4-Hydroxy-2-oxoglutarate + L-Glutamate (R05052, EC 2.6.1.1). Catalysed by aspartate aminotransferase: DDI_3703; aspartate aminotransferase: DDI_2459.
* L-erythro-4-Hydroxyglutamate <=> L-1-Pyrroline-3-hydroxy-5-carboxylate. L-1-Pyrroline-3-hydroxy-5-carboxylate + NAD+ + 2 H2O <=> L-erythro-4-Hydroxyglutamate + NADH + H+ (R04444, EC 1.2.1.88). Catalysed by RHH-type transcriptional regulator, proline utilization regulon repressor / proline dehydrogenase / delta 1-pyrroline-5-carboxylate dehydrogenase: DDI_4016.
* L-erythro-4-Hydroxyglutamate <=> L-1-Pyrroline-3-hydroxy-5-carboxylate. L-1-Pyrroline-3-hydroxy-5-carboxylate + NADP+ + 2 H2O <=> L-erythro-4-Hydroxyglutamate + NADPH + H+ (R04445, EC 1.2.1.88). Catalysed by RHH-type transcriptional regulator, proline utilization regulon repressor / proline dehydrogenase / delta 1-pyrroline-5-carboxylate dehydrogenase: DDI_4016.
* L-erythro-4-Hydroxyglutamate <=> L-4-Hydroxyglutamate semialdehyde. L-erythro-4-Hydroxyglutamate + NADH + H+ <=> L-4-Hydroxyglutamate semialdehyde + NAD+ + H2O (R05051, EC 1.2.1.88). Catalysed by RHH-type transcriptional regulator, proline utilization regulon repressor / proline dehydrogenase / delta 1-pyrroline-5-carboxylate dehydrogenase: DDI_4016.
* (4R)-4-Hydroxy-2-oxoglutarate <=> L-erythro-4-Hydroxyglutamate. D-Aspartate + (4R)-4-Hydroxy-2-oxoglutarate <=> Oxaloacetate + L-erythro-4-Hydroxyglutamate (R05053, EC 2.6.1.21). Catalysed by D-alanine transaminase: DDI_2819.
* Pyridoxine <=> Pyridoxine phosphate. ATP + Pyridoxine <=> ADP + Pyridoxine phosphate (R01909, EC 2.7.1.35). Catalysed by pyridoxine kinase: DDI_2380.
* Hydroxypyruvate <=> 2-Hydroxy-3-oxopropanoate (R01394, EC 5.3.1.22). Catalysed by hydroxypyruvate isomerase: DDI_2918.
* Ammonia <=> Hydroxylamine. Ammonia + NAD+ + H2O <=> Hydroxylamine + NADH + H+ (R00143, EC 1.7.99.1). Catalysed by hydroxylamine reductase: DDI_1690.
* Ammonia <=> Carbamoyl phosphate. ATP + Ammonia + HCO3- <=> ADP + Carbamoyl phosphate + H2O (R00150, EC 2.7.2.2). Catalysed by carbamate kinase: DDI_0165.
* Carbamoyl phosphate + Oxamate <=> Oxalureate. Carbamoyl phosphate + Oxamate <=> Orthophosphate + Oxalureate (R02937, EC 2.1.3.5). Catalysed by oxamate carbamoyltransferase: DDI_3229.
* alpha-Aminopropiononitrile <=> Alanine. alpha-Aminopropiononitrile + 2 H2O <=> Alanine + Ammonia (R03542, EC 3.5.5.1). Catalysed by nitrilase: DDI_1775.
* gamma-Amino-gamma-cyanobutanoate <=> Glutamate. gamma-Amino-gamma-cyanobutanoate + 2 H2O <=> Glutamate + Ammonia (R01887, EC 3.5.5.1). Catalysed by nitrilase: DDI_1775.
* L-Aspartate <=> D-Aspartate (R00491, EC 5.1.1.13). Catalysed by aspartate racemase: DDI_1202, DDI_1239.
* Acetate <=> Acetyl adenylate. ATP + Acetate <=> Diphosphate + Acetyl adenylate (R00316, EC 6.2.1.1). Catalysed by acetyl-CoA synthetase: DDI_0543.
* Acetyl adenylate <=> Acetyl-CoA. Acetyl adenylate + CoA <=> AMP + Acetyl-CoA (R00236, EC 6.2.1.1). Catalysed by acetyl-CoA synthetase: DDI_0543.
* Acetaldehyde <=> Acetate. Acetaldehyde + NADP+ + H2O <=> Acetate + NADPH + H+ (R00711, EC 1.2.1.-). Catalysed by aldehyde dehydrogenase: DDI_4375.
* Methylphosphonate <=> alpha-D-Ribose 1-methylphosphonate 5-triphosphate. ATP + Methylphosphonate <=> alpha-D-Ribose 1-methylphosphonate 5-triphosphate + Adenine (R10185, EC 2.7.8.37). Catalysed by alpha-D-ribose 1-methylphosphonate 5-triphosphate synthase subunit PhnL: DDI_1252; alpha-D-ribose 1-methylphosphonate 5-triphosphate synthase subunit PhnI: DDI_1249; alpha-D-ribose 1-methylphosphonate 5-triphosphate synthase subunit PhnH: DDI_1248; alpha-D-ribose 1-methylphosphonate 5-triphosphate synthase subunit PhnG: DDI_1247.
* alpha-D-Ribose 1-methylphosphonate 5-triphosphate <=> alpha-D-Ribose 1-methylphosphonate 5-phosphate. alpha-D-Ribose 1-methylphosphonate 5-triphosphate + H2O <=> alpha-D-Ribose 1-methylphosphonate 5-phosphate + Diphosphate (R10186, EC 3.6.1.63). Catalysed by alpha-D-ribose 1-methylphosphonate 5-triphosphate diphosphatase: DDI_1253.
* alpha-D-Ribose 1-methylphosphonate 5-phosphate <=> alpha-D-Ribose 1,2-cyclic phosphate 5-phosphate. alpha-D-Ribose 1-methylphosphonate 5-phosphate + S-Adenosyl-L-methionine + Reduced acceptor <=> alpha-D-Ribose 1,2-cyclic phosphate 5-phosphate + Methane + L-Methionine + 5'-Deoxyadenosine + Acceptor (R10204, EC 4.7.1.1). Catalysed by alpha-D-ribose 1-methylphosphonate 5-phosphate C-P lyase: DDI_1250.
* alpha-D-Ribose 1,2-cyclic phosphate 5-phosphate <=> D-Ribose 1,5-bisphosphate. alpha-D-Ribose 1,2-cyclic phosphate 5-phosphate + H2O <=> D-Ribose 1,5-bisphosphate (R10205, EC 3.1.4.55). Catalysed by phosphoribosyl 1,2-cyclic phosphate phosphodiesterase: DDI_1255.
* D-Ribose 1,5-bisphosphate <=> 5-Phospho-alpha-D-ribose 1-diphosphate. D-Ribose 1,5-bisphosphate + ATP <=> 5-Phospho-alpha-D-ribose 1-diphosphate + ADP (R06836, EC 2.7.4.23). Catalysed by ribose 1,5-bisphosphokinase: DDI_1254.
* Acetyl phosphate <=> Acetate. Acetyl phosphate + H2O <=> Acetate + Orthophosphate (R00317, EC 3.6.1.7). Catalysed by acylphosphatase: DDI_2894.
* Pyruvate <=> Acetyl-CoA. Acetyl-CoA + Formate <=> CoA + Pyruvate (R00212, EC 2.3.1.54). Catalysed by formate C-acetyltransferase: DDI_1715.
* Pyruvate <=> L-Cysteine. L-Cysteine + H2O <=> Hydrogen sulfide + Pyruvate + Ammonia (R00782, EC 4.4.1.13). Catalysed by cysteine-S-conjugate beta-lyase: DDI_0108.
* L-Cystine <=> Thiocysteine. L-Cystine + H2O <=> Pyruvate + Ammonia + Thiocysteine (R02408, EC 4.4.1.13). Catalysed by cysteine-S-conjugate beta-lyase: DDI_0108.
* L-Cysteate <=> 3-Sulfopyruvate. L-Cysteate + 2-Oxoglutarate <=> 3-Sulfopyruvate + L-Glutamate (R02433, EC 2.6.1.1). Catalysed by aspartate aminotransferase: DDI_3703; aspartate aminotransferase: DDI_2459.
* L-Cysteate <=> Pyruvate. L-Cysteate + H2O <=> Pyruvate + HSO3- + Ammonia (R07634, EC 4.4.1.25). Catalysed by L-cysteate sulfo-lyase: DDI_1238.
* Pyruvate <=> D-Alanine. D-Alanine + 2-Oxoglutarate <=> Pyruvate + D-Glutamate (R01148, EC 2.6.1.21). Catalysed by D-alanine transaminase: DDI_2819.
* D-Alanine <=> D-Alanyl-D-alanine. ATP + 2 D-Alanine <=> ADP + Orthophosphate + D-Alanyl-D-alanine (R01150, EC 6.3.2.4). Catalysed by D-alanine-D-alanine ligase: DDI_0574.
* D-Alanine <=> O-D-Alanyl-poly(ribitol phosphate). ATP + D-Alanine + Poly(ribitol phosphate) <=> AMP + Diphosphate + O-D-Alanyl-poly(ribitol phosphate) (R02718, EC 6.1.1.13). Catalysed by D-alanine--poly(phosphoribitol) ligase subunit 1: DDI_3182, DDI_4413, DDI_4414; D-alanine--poly(phosphoribitol) ligase subunit 2: DDI_3181.

The pathway described above: Metabolic pathways - Dickeya dianthicola
KEGG pathway ddq01100
